Cell Envelope Biosynthesis in an organism or community that the file does not name
Subsystem of ModelinRefCondition_mgdg160_c (bgoli/cbmpy-dev), a genome-scale metabolic model of an organism or community that the file does not name. It holds 70 reactions.
The model file names no subsystems; reactions are grouped by the subsystem or pathway that their identifiers have in BiGG, VMH, KEGG or MetaCyc, so a group may be only a fragment of its pathway.

1. glutamine-fructose-6-phosphate transaminase (GF6PTA), EC 2.6.1.16
   L-Glutamine + D-Fructose 6-phosphate -> L-Glutamate + D-Glucosamine 6-phosphate  (cytosol)

2. phosphoglucosamine mutase (PGAMT), EC 5.4.2.10
   D-Glucosamine 1-phosphate <-> D-Glucosamine 6-phosphate  (cytosol)

3. glutamate racemase (GLUR), EC 5.1.1.3
   D-Glutamate <-> L-Glutamate  (cytosol)

4. 3-oxoacyl-[acyl-carrier-protein] reductase (n-C4_0) (3OAR40), EC 1.1.1.100
   H+ + NADPH + Acetoacetyl-ACP <-> (3R)-3-Hydroxyacyl-[acyl-carrier protein] + NADP+  (cytosol)

5. 3-hydroxyacyl-[acyl-carrier-protein] dehydratase (n-C4_0) (3HAD40), EC 4.2.1.58
   (3R)-3-Hydroxyacyl-[acyl-carrier protein] -> H2O + But-2-enoyl-[acyl-carrier protein]  (cytosol)

6. enoyl-[acyl-carrier-protein] reductase (NADPH) (n-C4_0) (EAR40y), EC 2.3.1.86
   H+ + But-2-enoyl-[acyl-carrier protein] + NADPH -> NADP+ + Butyryl-ACP (n-C4_0ACP)  (cytosol)

7. 3-oxoacyl-[acyl-carrier-protein] synthase (n-C6_0) (3OAS60), EC 2.3.1.86
   H+ + Malonyl-[acyl-carrier protein] + Butyryl-ACP (n-C4_0ACP) -> CO2 + 3-Oxohexanoyl-[acyl-carrier protein] + acyl carrier protein  (cytosol)

8. 3-oxoacyl-[acyl-carrier-protein] reductase (n-C6_0) (3OAR60), EC 1.1.1.100, 2.3.1.-, 2.3.1.85
   H+ + NADPH + 3-Oxohexanoyl-[acyl-carrier protein] <-> (R)-3-Hydroxyhexanoyl-[acyl-carrier protein] + NADP+  (cytosol)

9. 3-hydroxyacyl-[acyl-carrier-protein] dehydratase (n-C6_0) (3HAD60), EC 2.3.1.-, 2.3.1.85, 2.3.1.86
   (R)-3-Hydroxyhexanoyl-[acyl-carrier protein] -> H2O + trans-Hex-2-enoyl-[acyl-carrier protein]  (cytosol)

10. enoyl-[acyl-carrier-protein] reductase (NADPH) (n-C6_0) (EAR60y), EC 2.3.1.86
   H+ + trans-Hex-2-enoyl-[acyl-carrier protein] + NADPH -> NADP+ + Hexanoyl-ACP (n-C6_0ACP)  (cytosol)

11. 3-oxoacyl-[acyl-carrier-protein] synthase (n-C8_0) (3OAS80), EC 2.3.1.86
   H+ + Malonyl-[acyl-carrier protein] + Hexanoyl-ACP (n-C6_0ACP) -> CO2 + 3-Oxooctanoyl-[acyl-carrier protein] + acyl carrier protein  (cytosol)

12. 3-oxoacyl-[acyl-carrier-protein] reductase (n-C8_0) (3OAR80), EC 1.1.1.100, 2.3.1.-, 2.3.1.85
   H+ + NADPH + 3-Oxooctanoyl-[acyl-carrier protein] <-> (R)-3-Hydroxyoctanoyl-[acyl-carrier protein] + NADP+  (cytosol)

13. 3-hydroxyacyl-[acyl-carrier-protein] dehydratase (n-C8_0) (3HAD80), EC 2.3.1.-, 2.3.1.85, 2.3.1.86
   (R)-3-Hydroxyoctanoyl-[acyl-carrier protein] -> H2O + trans-Oct-2-enoyl-[acyl-carrier protein]  (cytosol)

14. enoyl-[acyl-carrier-protein] reductase (NADPH) (n-C8_0) (EAR80y), EC 2.3.1.86
   H+ + trans-Oct-2-enoyl-[acyl-carrier protein] + NADPH -> NADP+ + Octanoyl-ACP (n-C8_0ACP)  (cytosol)

15. 3-oxoacyl-[acyl-carrier-protein] synthase (n-C10_0) (3OAS100), EC 2.3.1.86
   H+ + Malonyl-[acyl-carrier protein] + Octanoyl-ACP (n-C8_0ACP) -> CO2 + 3-Oxodecanoyl-[acyl-carrier protein] + acyl carrier protein  (cytosol)

16. 3-oxoacyl-[acyl-carrier-protein] reductase (n-C10_0) (3OAR100), EC 1.1.1.100, 2.3.1.-, 2.3.1.85
   H+ + 3-Oxodecanoyl-[acyl-carrier protein] + NADPH <-> (R)-3-Hydroxydecanoyl-[acyl-carrier protein] + NADP+  (cytosol)

17. 3-hydroxyacyl-[acyl-carrier-protein] dehydratase (n-C10_0) (3HAD100), EC 2.3.1.-, 2.3.1.85, 2.3.1.86
   (R)-3-Hydroxydecanoyl-[acyl-carrier protein] -> H2O + trans-Dec-2-enoyl-[acyl-carrier protein]  (cytosol)

18. enoyl-[acyl-carrier-protein] reductase (NADPH) (n-C10_0) (EAR100y), EC 2.3.1.86
   H+ + trans-Dec-2-enoyl-[acyl-carrier protein] + NADPH -> NADP+ + Decanoyl-ACP (n-C10_0ACP)  (cytosol)

19. 3-oxoacyl-[acyl-carrier-protein] synthase (n-C12_0) (3OAS120), EC 2.3.1.86
   H+ + Malonyl-[acyl-carrier protein] + Decanoyl-ACP (n-C10_0ACP) -> CO2 + 3-Oxododecanoyl-[acyl-carrier protein] + acyl carrier protein  (cytosol)

20. 3-oxoacyl-[acyl-carrier-protein] reductase (n-C12_0) (3OAR120), EC 1.1.1.100, 2.3.1.-, 2.3.1.85
   H+ + NADPH + 3-Oxododecanoyl-[acyl-carrier protein] <-> (R)-3-Hydroxydodecanoyl-[acyl-carrier protein] + NADP+  (cytosol)

21. 3-hydroxyacyl-[acyl-carrier-protein] dehydratase (n-C12_0) (3HAD120), EC 2.3.1.-, 2.3.1.85, 2.3.1.86
   (R)-3-Hydroxydodecanoyl-[acyl-carrier protein] -> H2O + trans-Dodec-2-enoyl-[acyl-carrier protein]  (cytosol)

22. enoyl-[acyl-carrier-protein] reductase (NADPH) (n-C12_0) (EAR120y), EC 2.3.1.86
   H+ + trans-Dodec-2-enoyl-[acyl-carrier protein] + NADPH -> NADP+ + Dodecanoyl-ACP (n-C12_0ACP)  (cytosol)

23. 3-oxoacyl-[acyl-carrier-protein] synthase (n-C14_0) (3OAS140), EC 2.3.1.86
   H+ + Malonyl-[acyl-carrier protein] + Dodecanoyl-ACP (n-C12_0ACP) -> CO2 + 3-Oxotetradecanoyl-[acyl-carrier protein] + acyl carrier protein  (cytosol)

24. 3-oxoacyl-[acyl-carrier-protein] reductase (n-C14_0) (3OAR140), EC 1.1.1.100, 2.3.1.-, 2.3.1.85
   H+ + NADPH + 3-Oxotetradecanoyl-[acyl-carrier protein] -> (R)-3-Hydroxytetradecanoyl-[acyl-carrier protein] + NADP+  (cytosol)

25. 3-hydroxyacyl-[acyl-carrier-protein] dehydratase (n-C14_0) (3HAD140), EC 2.3.1.-, 2.3.1.85, 2.3.1.86
   (R)-3-Hydroxytetradecanoyl-[acyl-carrier protein] -> H2O + trans-Tetradec-2-enoyl-[acyl-carrier protein]  (cytosol)

26. enoyl-[acyl-carrier-protein] reductase (NADPH) (n-C14_0) (EAR140y), EC 2.3.1.86
   H+ + trans-Tetradec-2-enoyl-[acyl-carrier protein] + NADPH -> NADP+ + Myristoyl-ACP (n-C14_0ACP)  (cytosol)

27. 3-oxoacyl-[acyl-carrier-protein] synthase (n-C16_0) (3OAS160), EC 2.3.1.86
   H+ + Malonyl-[acyl-carrier protein] + Myristoyl-ACP (n-C14_0ACP) -> CO2 + 3-Oxohexadecanoyl-[acyl-carrier protein] + acyl carrier protein  (cytosol)

28. 3-oxoacyl-[acyl-carrier-protein] reductase (n-C16_0) (3OAR160), EC 1.1.1.100, 2.3.1.-, 2.3.1.85
   H+ + NADPH + 3-Oxohexadecanoyl-[acyl-carrier protein] <-> R-3-hydroxypalmitoyl-[acyl-carrier protein] + NADP+  (cytosol)

29. 3-hydroxyacyl-[acyl-carrier-protein] dehydratase (n-C16_0) (3HAD160), EC 2.3.1.-, 2.3.1.85, 2.3.1.86
   R-3-hydroxypalmitoyl-[acyl-carrier protein] -> H2O + trans-Hexadec-2-enoyl-[acyl-carrier protein]  (cytosol)

30. enoyl-[acyl-carrier-protein] reductase (NADPH) (n-C16_0) (EAR160y), EC 1.3.1.10
   H+ + trans-Hexadec-2-enoyl-[acyl-carrier protein] + NADPH -> NADP+ + Palmitoyl-ACP (n-C16_0ACP)  (cytosol)

31. 3-oxoacyl-[acyl-carrier-protein] synthase (n-C18_0) (3OAS180), EC 2.3.1.41
   H+ + Malonyl-[acyl-carrier protein] + Palmitoyl-ACP (n-C16_0ACP) -> CO2 + 3-Oxooctadecanoyl-[acyl-carrier protein] + acyl carrier protein  (cytosol)

32. 3-oxoacyl-[acyl-carrier-protein] reductase (n-C18_0) (3OAR180), EC 1.1.1.100
   H+ + NADPH + 3-Oxooctadecanoyl-[acyl-carrier protein] -> (R)-3-Hydroxyoctadecanoyl-[acyl-carrier protein] + NADP+  (cytosol)

33. 3-hydroxyacyl-[acyl-carrier-protein] dehydratase (n-C18_0) (3HAD180), EC 2.3.1.-, 4.2.1.-, 4.2.1.61
   (R)-3-Hydroxyoctadecanoyl-[acyl-carrier protein] -> H2O + trans-octadec-2-enoyl-[acyl-carrier protein]  (cytosol)

34. enoyl-[acyl-carrier-protein] reductase (NADPH) (n-C18_0) (EAR180y), EC 1.3.1.10
   H+ + trans-octadec-2-enoyl-[acyl-carrier protein] + NADPH -> NADP+ + Octadecanoyl-ACP (n-C18_0ACP)  (cytosol)

35. trans-2-decenoyl-ACP isomerase (T2DECAI)
   trans-Dec-2-enoyl-[acyl-carrier protein] <-> cis-dec-3-enoyl-[acyl-carrier protein] (n-C10_1)  (cytosol)

36. 3-oxoacyl-[acyl-carrier-protein] synthase (n-C12_1) (3OAS121), EC 2.3.1.41
   H+ + Malonyl-[acyl-carrier protein] + cis-dec-3-enoyl-[acyl-carrier protein] (n-C10_1) -> CO2 + 3-oxo-cis-dodec-5-enoyl-[acyl-carrier protein] + acyl carrier protein  (cytosol)

37. 3-oxoacyl-[acyl-carrier-protein] reductase (n-C12_1) (3OAR121), EC 1.1.1.100
   H+ + NADPH + 3-oxo-cis-dodec-5-enoyl-[acyl-carrier protein] -> (R)-3-hydroxy-cis-dodec-5-enoyl-[acyl-carrier protein] + NADP+  (cytosol)

38. 3-hydroxyacyl-[acyl-carrier-protein] dehydratase (n-C12_1) (3HAD121), EC 4.2.1.61
   (R)-3-hydroxy-cis-dodec-5-enoyl-[acyl-carrier protein] -> H2O + trans-3-cis-5-dodecenoyl-[acyl-carrier protein]  (cytosol)

39. enoyl-[acyl-carrier-protein] reductase (NADPH) (n-C12_1) (EAR121y), EC 1.3.1.10
   H+ + trans-3-cis-5-dodecenoyl-[acyl-carrier protein] + NADPH -> NADP+ + cis-dodec-5-enoyl-[acyl-carrier protein] (n-C12_1)  (cytosol)

40. 3-oxoacyl-[acyl-carrier-protein] synthase (n-C14_1) (3OAS141), EC 2.3.1.41
   H+ + Malonyl-[acyl-carrier protein] + cis-dodec-5-enoyl-[acyl-carrier protein] (n-C12_1) -> CO2 + 3-oxo-cis-myristol-7-eoyl-[acyl-carrier protein] + acyl carrier protein  (cytosol)

41. 3-oxoacyl-[acyl-carrier-protein] reductase (n-C14_1) (3OAR141), EC 1.1.1.100
   H+ + NADPH + 3-oxo-cis-myristol-7-eoyl-[acyl-carrier protein] -> (R)-3-hydroxy-cis-myristol-7-eoyl-[acyl-carrier protein] + NADP+  (cytosol)

42. 3-hydroxyacyl-[acyl-carrier-protein] dehydratase (n-C14_1) (3HAD141), EC 4.2.1.61
   (R)-3-hydroxy-cis-myristol-7-eoyl-[acyl-carrier protein] -> H2O + trans-3-cis-7-myristoleoyl-[acyl-carrier protein]  (cytosol)

43. enoyl-[acyl-carrier-protein] reductase (NADPH) (n-C14_1) (EAR141y), EC 1.3.1.10
   H+ + trans-3-cis-7-myristoleoyl-[acyl-carrier protein] + NADPH -> NADP+ + cis-tetradec-7-enoyl-[acyl-carrier protein] (n-C14_1)  (cytosol)

44. 3-oxoacyl-[acyl-carrier-protein] synthase (n-C16_1) (3OAS161), EC 2.3.1.41
   H+ + Malonyl-[acyl-carrier protein] + cis-tetradec-7-enoyl-[acyl-carrier protein] (n-C14_1) -> CO2 + 3-oxo-cis-palm-9-eoyl-[acyl-carrier protein] + acyl carrier protein  (cytosol)

45. 3-oxoacyl-[acyl-carrier-protein] reductase (n-C16_1) (3OAR161), EC 1.1.1.100
   H+ + NADPH + 3-oxo-cis-palm-9-eoyl-[acyl-carrier protein] -> (R)-3-hydroxy-cis-palm-9-eoyl-[acyl-carrier protein] + NADP+  (cytosol)

46. 3-hydroxyacyl-[acyl-carrier-protein] dehydratase (n-C16_1) (3HAD161), EC 4.2.1.61
   (R)-3-hydroxy-cis-palm-9-eoyl-[acyl-carrier protein] -> H2O + trans-3-cis-9-palmitoleoyl-[acyl-carrier protein]  (cytosol)

47. enoyl-[acyl-carrier-protein] reductase (NADPH) (n-C16_1) (EAR161y), EC 1.3.1.10
   H+ + trans-3-cis-9-palmitoleoyl-[acyl-carrier protein] + NADPH -> NADP+ + cis-hexadec-9-enoyl-[acyl-carrier protein] (n-C16_1)  (cytosol)

48. 3-oxoacyl-[acyl-carrier-protein] synthase (n-C18_1) (3OAS181), EC 2.3.1.179
   H+ + Malonyl-[acyl-carrier protein] + cis-hexadec-9-enoyl-[acyl-carrier protein] (n-C16_1) -> CO2 + 3-oxo-cis-vacc-11-enoyl-[acyl-carrier protein] + acyl carrier protein  (cytosol)

49. 3-oxoacyl-[acyl-carrier-protein] reductase (n-C18_1) (3OAR181), EC 1.1.1.100
   H+ + NADPH + 3-oxo-cis-vacc-11-enoyl-[acyl-carrier protein] -> (R)-3-hydroxy-cis-vacc-11-enoyl-[acyl-carrier protein] + NADP+  (cytosol)

50. 3-hydroxyacyl-[acyl-carrier-protein] dehydratase (n-C18_1) (3HAD181), EC 4.2.1.61
   (R)-3-hydroxy-cis-vacc-11-enoyl-[acyl-carrier protein] -> H2O + trans-3-cis-11-vacceoyl-[acyl-carrier protein]  (cytosol)

51. enoyl-[acyl-carrier-protein] reductase (NADPH) (n-C18_1) (EAR181y), EC 1.3.1.10
   H+ + trans-3-cis-11-vacceoyl-[acyl-carrier protein] + NADPH -> NADP+ + cis-octadec-11-enoyl-[acyl-carrier protein] (n-C18_1)  (cytosol)

52. D-alanine-D-alanine ligase (reversible) (ALAALAr), EC 6.3.2.4
   ATP + 2 D-Alanine <-> ADP + H+ + Phosphate + D-Alanyl-D-alanine  (cytosol)

53. UDP-N-acetylmuramoyl-L-alanyl-D-glutamyl-meso-2,6-diaminopimeloyl-D-alanyl-D-alanine synthetase (UGMDDS), EC 6.3.2.10
   ATP + D-Alanyl-D-alanine + UDP-N-acetylmuramoyl-L-alanyl-D-gamma-glutamyl-meso-2,6-diaminopimelate -> ADP + H+ + Phosphate + UDP-N-acetylmuramoyl-L-alanyl-D-glutamyl-meso-2,6-diaminopimeloyl-D-alanyl-D-alanine  (cytosol)

54. phospho-N-acetylmuramoyl-pentapeptide-transferase (meso-2,6-diaminopimelate) (PAPPT3), EC 2.7.8.13
   Undecaprenyl phosphate + UDP-N-acetylmuramoyl-L-alanyl-D-glutamyl-meso-2,6-diaminopimeloyl-D-alanyl-D-alanine -> UMP + Undecaprenyl-diphospho-N-acetylmuramoyl-L-alanyl-D-glutamyl-meso-2,6-diaminopimeloyl-D-alanyl-D-alanine  (cytosol)

55. UDP-N-acetylglucosamine-N-acetylmuramyl-(pentapeptide)pyrophosphoryl-undecaprenol N-acetylglucosamine transferase (UAGPT3), EC 2.4.1.227
   Undecaprenyl-diphospho-N-acetylmuramoyl-L-alanyl-D-glutamyl-meso-2,6-diaminopimeloyl-D-alanyl-D-alanine + UDP-N-acetyl-D-glucosamine -> H+ + UDP + Undecaprenyl-diphospho-N-acetylmuramoyl-(N-acetylglucosamine)-L-ala-D-glu-meso-2,6-diaminopimeloyl-D-ala-D-ala  (cytosol)

56. mannose-1-phosphate guanylyltransferase(GDP) (MAN1PT2), EC 2.7.7.22
   H+ + GDP + D-Mannose 1-phosphate -> Phosphate + GDP-D-mannose  (cytosol)

57. GDP-D-mannose dehydratase (GMAND), EC 4.2.1.47
   GDP-D-mannose -> H2O + GDP-4-dehydro-6-deoxy-D-mannose  (cytosol)

58. undecaprenyl-diphosphatase (UDCPDP)
   H2O + Undecaprenyl diphosphate -> H+ + Phosphate + Undecaprenyl phosphate  (cytosol)

59. glucose-1-phosphate thymidylyltransferase (G1PTT), EC 2.7.7.24
   H+ + dTTP + D-Glucose 1-phosphate -> Diphosphate + dTDPglucose  (cytosol)

60. dTDPglucose 4,6-dehydratase (TDPGDH), EC 4.2.1.46
   dTDPglucose -> H2O + dTDP-4-dehydro-6-deoxy-D-glucose  (cytosol)

61. dTDP-4-dehydrorhamnose 3,5-epimerase (TDPDRE), EC 5.1.3.13
   dTDP-4-dehydro-6-deoxy-D-glucose -> dTDP-4-dehydro-6-deoxy-L-mannose  (cytosol)

62. dTDP-4-dehydrorhamnose reductase (TDPDRR), EC 1.1.1.133
   H+ + NADPH + dTDP-4-dehydro-6-deoxy-L-mannose -> NADP+ + dTDP-L-rhamnose  (cytosol)

63. myo-inositol 1-phosphatase (MI1PP), EC 3.1.3.25
   H2O + 1D-myo-Inositol 1-phosphate -> Phosphate + myo-Inositol  (cytosol)

64. glucosamine-1-phosphate N-acetyltransferase (G1PACT), EC 2.3.1.157, 2.3.1.4
   Acetyl-CoA + D-Glucosamine 1-phosphate -> H+ + CoA + N-Acetyl-D-glucosamine 1-phosphate  (cytosol)

65. UDP-N-acetylglucosamine diphosphorylase (UAGDP), EC 2.7.7.23
   H+ + UTP + N-Acetyl-D-glucosamine 1-phosphate -> Diphosphate + UDP-N-acetyl-D-glucosamine  (cytosol)

66. UDP-N-acetylglucosamine 1-carboxyvinyltransferase (UAGCVT), EC 2.5.1.7
   Phosphoenolpyruvate + UDP-N-acetyl-D-glucosamine -> Phosphate + UDP-N-acetyl-3-O-(1-carboxyvinyl)-D-glucosamine  (cytosol)

67. UDP-N-acetylenolpyruvoylglucosamine reductase (UAPGR), EC 1.3.1.98
   H+ + NADPH + UDP-N-acetyl-3-O-(1-carboxyvinyl)-D-glucosamine -> NADP+ + UDP-N-acetylmuramate  (cytosol)

68. UDP-N-acetylmuramoyl-L-alanine synthetase (UAMAS), EC 6.3.2.8
   ATP + L-Alanine + UDP-N-acetylmuramate -> ADP + H+ + Phosphate + UDP-N-acetylmuramoyl-L-alanine  (cytosol)

69. UDP-N-acetylmuramoyl-L-alanyl-D-glutamate synthetase (UAMAGS), EC 6.3.2.9
   ATP + D-Glutamate + UDP-N-acetylmuramoyl-L-alanine -> ADP + H+ + Phosphate + UDP-N-acetylmuramoyl-L-alanyl-D-glutamate  (cytosol)

70. UDP-N-acetylmuramoyl-L-alanyl-D-glutamyl-meso-2,6-diaminopimelate synthetase (UAAGDS), EC 6.3.2.13
   ATP + meso-2,6-Diaminoheptanedioate + UDP-N-acetylmuramoyl-L-alanyl-D-glutamate -> ADP + H+ + Phosphate + UDP-N-acetylmuramoyl-L-alanyl-D-gamma-glutamyl-meso-2,6-diaminopimelate  (cytosol)